One subsystem of AGORA2 Enterococcus faecium E2297, a genome-scale metabolic model of Enterococcus faecium E2297, version 2.01: 101 reactions and 6 genes.

1. 2-methylpropionyl-ACPmalonyl-[acyl-carrier-protein] C-acyltransferase (decarboxylating), EC 2.3.1.41
   2-methylpropionyl-ACP,isobutyryl-ACP + H+ + Malonyl-[acyl-carrier protein] → 4-methyl-3-oxo-pentanoyl-ACP + acyl carrier protein + CO2  (cytosol)
   Genes: OKG_RS12410 and OKG_RS12390

2. 4-methyl-3-oxo-pentanoyl-ACPNADP+ oxidoreductase, EC 1.1.1.100
   4-methyl-3-oxo-pentanoyl-ACP + H+ + NADPH ⇌ 4-methyl-3-hydroxy-pentanoyl-ACP + NADP+  (cytosol)
   Genes: OKG_RS13250 or OKG_RS12405

3. 3-methylbutanoyl-ACPmalonyl-[acyl-carrier-protein] C-acyltransferase (decarboxylating), EC 2.3.1.41
   3-methylbutanoyl-ACP,isovaleryl-ACP + H+ + Malonyl-[acyl-carrier protein] → 5-methyl-3-oxo-hexanoyl-ACP + acyl carrier protein + CO2  (cytosol)
   Genes: OKG_RS12390 and OKG_RS12410

4. 5-methyl-3-oxo-hexanoyl-ACPNADP+ oxidoreductase, EC 1.1.1.100
   5-methyl-3-oxo-hexanoyl-ACP + H+ + NADPH ⇌ 5-methyl-3-hydroxy-hexanoyl-ACP + NADP+  (cytosol)
   Genes: OKG_RS13250 or OKG_RS12405

5. 5-methyl-3-hydroxy-hexanoyl-ACP hydro-lyase, EC 4.2.1.59
   5-methyl-3-hydroxy-hexanoyl-ACP → 5-methyl-trans-hex-2-enoyl-ACP + H2O  (cytosol)

6. 5-methyl-trans-hex-2-enoyl-ACPNAD+ oxidoreductase (A-specific), EC 1.3.1.9
   5-methyl-trans-hex-2-enoyl-ACP + H+ + NADH → 5-methyl-hexanoyl-ACP + NAD+  (cytosol)
   Genes: OKG_RS09400

7. 5-methyl-hexanoyl-ACPmalonyl-[acyl-carrier-protein] C-acyltransferase (decarboxylating), EC 2.3.1.41
   5-methyl-hexanoyl-ACP + H+ + Malonyl-[acyl-carrier protein] → 7-methyl-3-oxo-octanoyl-ACP + acyl carrier protein + CO2  (cytosol)
   Genes: OKG_RS12390 and OKG_RS12410

8. 7-methyl-3-oxo-octanoyl-ACPNADP+ oxidoreductase, EC 1.1.1.100
   7-methyl-3-oxo-octanoyl-ACP + H+ + NADPH ⇌ 7-methyl-3-hydroxy-octanoyl-ACP + NADP+  (cytosol)
   Genes: OKG_RS13250 or OKG_RS12405

9. 7-methyl-3-hydroxy-octanoyl-ACP hydro-lyase, EC 4.2.1.59
   7-methyl-3-hydroxy-octanoyl-ACP → 7-methyl-trans-oct-2-enoyl-ACP + H2O  (cytosol)

10. 7-methyl-trans-oct-2-enoyl-ACPNAD+ oxidoreductase (A-specific), EC 1.3.1.9
   7-methyl-trans-oct-2-enoyl-ACP + H+ + NADH → 7-methyl-octanoyl-ACP + NAD+  (cytosol)
   Genes: OKG_RS09400

11. 7-methyl-octanoyl-ACPmalonyl-[acyl-carrier-protein] C-acyltransferase (decarboxylating), EC 2.3.1.41
   7-methyl-octanoyl-ACP + H+ + Malonyl-[acyl-carrier protein] → 9-methyl-3-oxo-decanoyl-ACP + acyl carrier protein + CO2  (cytosol)
   Genes: OKG_RS12410 and OKG_RS12390

12. 9-methyl-3-oxo-decanoyl-ACPNADP+ oxidoreductase, EC 1.1.1.100
   9-methyl-3-oxo-decanoyl-ACP + H+ + NADPH ⇌ 9-methyl-3-hydroxy-decanoyl-ACP + NADP+  (cytosol)
   Genes: OKG_RS13250 or OKG_RS12405

13. 9-methyl-3-hydroxy-decanoyl-ACP hydro-lyase, EC 4.2.1.59
   9-methyl-3-hydroxy-decanoyl-ACP → 9-methyl-trans-dec-2-enoyl-ACP + H2O  (cytosol)

14. 9-methyl-trans-dec-2-enoyl-ACPNAD+ oxidoreductase (A-specific), EC 1.3.1.9
   9-methyl-trans-dec-2-enoyl-ACP + H+ + NADH → 9-methyl-decanoyl-ACP + NAD+  (cytosol)
   Genes: OKG_RS09400

15. 9-methyl-decanoyl-ACPmalonyl-[acyl-carrier-protein] C-acyltransferase (decarboxylating), EC 2.3.1.41
   9-methyl-decanoyl-ACP + H+ + Malonyl-[acyl-carrier protein] → 11-methyl-3-oxo-dodecanoyl-ACP + acyl carrier protein + CO2  (cytosol)
   Genes: OKG_RS12410 and OKG_RS12390

16. 11-methyl-3-oxo-dodecanoyl-ACPNADP+ oxidoreductase, EC 1.1.1.100
   11-methyl-3-oxo-dodecanoyl-ACP + H+ + NADPH ⇌ 11-methyl-3-hydroxy-dodecanoyl-ACP + NADP+  (cytosol)
   Genes: OKG_RS12405 or OKG_RS13250

17. 11-methyl-3-hydroxy-dodecanoyl-ACP hydro-lyase, EC 4.2.1.59
   11-methyl-3-hydroxy-dodecanoyl-ACP → 11-methyl-trans-dodec-2-enoyl-ACP + H2O  (cytosol)

18. 11-methyl-trans-dodec-2-enoyl-ACPNAD+ oxidoreductase (A-specific), EC 1.3.1.9
   11-methyl-trans-dodec-2-enoyl-ACP + H+ + NADH → 11-methyl-dodecanoyl-ACP + NAD+  (cytosol)
   Genes: OKG_RS09400

19. 11-methyl-dodecanoyl-ACPmalonyl-[acyl-carrier-protein] C-acyltransferase (decarboxylating), EC 2.3.1.41
   11-methyl-dodecanoyl-ACP + H+ + Malonyl-[acyl-carrier protein] → 13-methyl-3-oxo-tetra-decanoyl-ACP + acyl carrier protein + CO2  (cytosol)
   Genes: OKG_RS12390 and OKG_RS12410

20. 13-methyl-3-oxo-tetra-decanoyl-ACPNADP+ oxidoreductase, EC 1.1.1.100
   13-methyl-3-oxo-tetra-decanoyl-ACP + H+ + NADPH ⇌ 13-methyl-3-hydroxy-tetra-decanoyl-ACP + NADP+  (cytosol)
   Genes: OKG_RS13250 or OKG_RS12405

21. 13-methyl-3-hydroxy-tetra-decanoyl-ACP hydro-lyase, EC 4.2.1.59
   13-methyl-3-hydroxy-tetra-decanoyl-ACP → 13-methyl-trans-tetra-dec-2-enoyl-ACP + H2O  (cytosol)

22. 13-methyl-trans-tetra-dec-2-enoyl-ACPNAD+ oxidoreductase (A-specific), EC 1.3.1.9
   13-methyl-trans-tetra-dec-2-enoyl-ACP + H+ + NADH → 13-methyl-tetra-decanoyl-ACP + NAD+  (cytosol)
   Genes: OKG_RS09400

23. 13-methyl-tetra-decanoyl-ACPmalonyl-[acyl-carrier-protein] C-acyltransferase (decarboxylating), EC 2.3.1.41
   13-methyl-tetra-decanoyl-ACP + H+ + Malonyl-[acyl-carrier protein] → 15-methyl-3-oxo-hexa-decanoyl-ACP + acyl carrier protein + CO2  (cytosol)
   Genes: OKG_RS12390 and OKG_RS12410

24. 15-methyl-3-oxo-hexa-decanoyl-ACPNADP+ oxidoreductase, EC 1.1.1.100
   15-methyl-3-oxo-hexa-decanoyl-ACP + H+ + NADPH ⇌ 15-methyl-3-hydroxy-hexa-decanoyl-ACP + NADP+  (cytosol)
   Genes: OKG_RS12405 or OKG_RS13250

25. 15-methyl-3-hydroxy-hexa-decanoyl-ACP hydro-lyase, EC 4.2.1.59
   15-methyl-3-hydroxy-hexa-decanoyl-ACP → 15-methyl-trans-hexa-dec-2-enoyl-ACP + H2O  (cytosol)

26. 15-methyl-trans-hexa-dec-2-enoyl-ACPNAD+ oxidoreductase (A-specific), EC 1.3.1.9
   15-methyl-trans-hexa-dec-2-enoyl-ACP + H+ + NADH → 15-methyl-hexa-decanoyl-ACP + NAD+  (cytosol)
   Genes: OKG_RS09400

27. 4-methyl-3-oxo-hexanoyl-ACPmalonyl-[acyl-carrier-protein] C-acyltransferase (decarboxylating), EC 2.3.1.41
   2-methylbutanoyl-ACP,2-methylbutyryl-ACP + H+ + Malonyl-[acyl-carrier protein] → 4-methyl-3-oxo-hexanoyl-ACP + acyl carrier protein + CO2  (cytosol)
   Genes: OKG_RS12410 and OKG_RS12390

28. 4-methyl-3-oxo-hexanoyl-ACPNADP+ oxidoreductase, EC 1.1.1.100
   4-methyl-3-oxo-hexanoyl-ACP + H+ + NADPH ⇌ 4-methyl-3-hydroxy-hexanoyl-ACP + NADP+  (cytosol)
   Genes: OKG_RS12405 or OKG_RS13250

29. 4-methyl-3-hydroxy-hexanoyl-ACP hydro-lyase, EC 4.2.1.59
   4-methyl-3-hydroxy-hexanoyl-ACP → 4-methyl-trans-hex-2-enoyl-ACP + H2O  (cytosol)

30. 4-methyl-trans-hex-2-enoyl-ACPNAD+ oxidoreductase (A-specific), EC 1.3.1.9
   4-methyl-trans-hex-2-enoyl-ACP + H+ + NADH → 4-methyl-hexanoyl-ACP + NAD+  (cytosol)
   Genes: OKG_RS09400

31. 4-methyl-hexanoyl-ACPmalonyl-[acyl-carrier-protein] C-acyltransferase (decarboxylating), EC 2.3.1.41
   4-methyl-hexanoyl-ACP + H+ + Malonyl-[acyl-carrier protein] → 6-methyl-3-oxo-octanoyl-ACP + acyl carrier protein + CO2  (cytosol)
   Genes: OKG_RS12390 and OKG_RS12410

32. 6-methyl-3-oxo-octanoyl-ACPNADP+ oxidoreductase, EC 1.1.1.100
   6-methyl-3-oxo-octanoyl-ACP + H+ + NADPH ⇌ 6-methyl-3-hydroxy-octanoyl-ACP + NADP+  (cytosol)
   Genes: OKG_RS12405 or OKG_RS13250

33. 6-methyl-3-hydroxy-octanoyl-ACP hydro-lyase, EC 4.2.1.59
   6-methyl-3-hydroxy-octanoyl-ACP → 6-methyl-trans-oct-2-enoyl-ACP + H2O  (cytosol)

34. 6-methyl-trans-oct-2-enoyl-ACPNAD+ oxidoreductase (A-specific), EC 1.3.1.9
   6-methyl-trans-oct-2-enoyl-ACP + H+ + NADH → 6-methyl-octanoyl-ACP + NAD+  (cytosol)
   Genes: OKG_RS09400

35. 6-methyl-octanoyl-ACPmalonyl-[acyl-carrier-protein] C-acyltransferase (decarboxylating), EC 2.3.1.41
   6-methyl-octanoyl-ACP + H+ + Malonyl-[acyl-carrier protein] → 8-methyl-3-oxo-decanoyl-ACP + acyl carrier protein + CO2  (cytosol)
   Genes: OKG_RS12410 and OKG_RS12390

36. 8-methyl-3-oxo-decanoyl-ACPNADP+ oxidoreductase, EC 1.1.1.100
   8-methyl-3-oxo-decanoyl-ACP + H+ + NADPH ⇌ 8-methyl-3-hydroxy-decanoyl-ACP + NADP+  (cytosol)
   Genes: OKG_RS12405 or OKG_RS13250

37. 8-methyl-3-hydroxy-decanoyl-ACP hydro-lyase, EC 4.2.1.59
   8-methyl-3-hydroxy-decanoyl-ACP → 8-methyl-trans-dec-2-enoyl-ACP + H2O  (cytosol)

38. 8-methyl-trans-dec-2-enoyl-ACPNAD+ oxidoreductase (A-specific), EC 1.3.1.9
   8-methyl-trans-dec-2-enoyl-ACP + H+ + NADH → 8-methyl-decanoyl-ACP + NAD+  (cytosol)
   Genes: OKG_RS09400

39. 8-methyl-decanoyl-ACPmalonyl-[acyl-carrier-protein] C-acyltransferase (decarboxylating), EC 2.3.1.41
   8-methyl-decanoyl-ACP + H+ + Malonyl-[acyl-carrier protein] → 10-methyl-3-oxo-dodecanoyl-ACP + acyl carrier protein + CO2  (cytosol)
   Genes: OKG_RS12410 and OKG_RS12390

40. 10-methyl-3-oxo-dodecanoyl-ACPNADP+ oxidoreductase, EC 1.1.1.100
   10-methyl-3-oxo-dodecanoyl-ACP + H+ + NADPH ⇌ 10-methyl-3-hydroxy-dodecanoyl-ACP + NADP+  (cytosol)
   Genes: OKG_RS13250 or OKG_RS12405

41. 10-methyl-3-hydroxy-dodecanoyl-ACP hydro-lyase, EC 4.2.1.59
   10-methyl-3-hydroxy-dodecanoyl-ACP → 10-methyl-trans-dodec-2-enoyl-ACP + H2O  (cytosol)

42. 10-methyl-trans-dodec-2-enoyl-ACPNAD+ oxidoreductase (A-specific), EC 1.3.1.9
   10-methyl-trans-dodec-2-enoyl-ACP + H+ + NADH → 10-methyl-dodecanoyl-ACP + NAD+  (cytosol)
   Genes: OKG_RS09400

43. 10-methyl-dodecanoyl-ACPmalonyl-[acyl-carrier-protein] C-acyltransferase (decarboxylating), EC 2.3.1.41
   10-methyl-dodecanoyl-ACP + H+ + Malonyl-[acyl-carrier protein] → 12-methyl-3-oxo-tetra-decanoyl-ACP + acyl carrier protein + CO2  (cytosol)
   Genes: OKG_RS12390 and OKG_RS12410

44. 12-methyl-3-oxo-tetra-decanoyl-ACPNADP+ oxidoreductase, EC 1.1.1.100
   12-methyl-3-oxo-tetra-decanoyl-ACP + H+ + NADPH ⇌ 12-methyl-3-hydroxy-tetra-decanoyl-ACP + NADP+  (cytosol)
   Genes: OKG_RS13250 or OKG_RS12405

45. 12-methyl-3-hydroxy-tetra-decanoyl-ACP hydro-lyase, EC 4.2.1.59
   12-methyl-3-hydroxy-tetra-decanoyl-ACP → 12-methyl-trans-tetra-dec-2-enoyl-ACP + H2O  (cytosol)

46. 12-methyl-trans-tetra-dec-2-enoyl-ACPNAD+ oxidoreductase (A-specific), EC 1.3.1.9
   12-methyl-trans-tetra-dec-2-enoyl-ACP + H+ + NADH → 12-methyl-tetra-decanoyl-ACP + NAD+  (cytosol)
   Genes: OKG_RS09400

47. 12-methyl-tetra-decanoyl-ACPmalonyl-[acyl-carrier-protein] C-acyltransferase (decarboxylating), EC 2.3.1.41
   12-methyl-tetra-decanoyl-ACP + H+ + Malonyl-[acyl-carrier protein] → 14-methyl-3-oxo-hexa-decanoyl-ACP + acyl carrier protein + CO2  (cytosol)
   Genes: OKG_RS12410 and OKG_RS12390

48. 14-methyl-3-oxo-hexa-decanoyl-ACPNADP+ oxidoreductase, EC 1.1.1.100
   14-methyl-3-oxo-hexa-decanoyl-ACP + H+ + NADPH ⇌ 14-methyl-3-hydroxy-hexa-decanoyl-ACP + NADP+  (cytosol)
   Genes: OKG_RS12405 or OKG_RS13250

49. 14-methyl-3-hydroxy-hexa-decanoyl-ACP hydro-lyase, EC 4.2.1.59
   14-methyl-3-hydroxy-hexa-decanoyl-ACP → 14-methyl-trans-hexa-dec-2-enoyl-ACP + H2O  (cytosol)

50. 14-methyl-trans-hexa-dec-2-enoyl-ACPNAD+ oxidoreductase (A-specific), EC 1.3.1.9
   14-methyl-trans-hexa-dec-2-enoyl-ACP + H+ + NADH → 14-methyl-hexa-decanoyl-ACP + NAD+  (cytosol)
   Genes: OKG_RS09400

51. enoyl-[acyl-carrier-protein] reductase (NADH) (n-C10:0), EC 1.3.1.9
   H+ + NADH + trans-Dec-2-enoyl-[acyl-carrier protein] → Decanoyl-ACP (n-C10:0ACP) + NAD+  (cytosol)
   Genes: OKG_RS09400

52. 3-oxoacyl-[acyl-carrier-protein] synthase (n-C12:0), EC 2.3.1.41
   Decanoyl-ACP (n-C10:0ACP) + H+ + Malonyl-[acyl-carrier protein] → 3-Oxododecanoyl-[acyl-carrier protein] + acyl carrier protein + CO2  (cytosol)
   Genes: OKG_RS12410 and OKG_RS12390

53. 3-oxoacyl-[acyl-carrier-protein] reductase (n-C12:0), EC 1.1.1.100
   3-Oxododecanoyl-[acyl-carrier protein] + H+ + NADPH ⇌ (R)-3-Hydroxydodecanoyl-[acyl-carrier protein] + NADP+  (cytosol)
   Genes: OKG_RS13250 or OKG_RS12405

54. 10-methyl-trans-undec-2-enoyl-ACPNAD+ oxidoreductase (A-specific), EC 1.3.1.9
   10-methyl-trans-undec-2-enoyl-ACP + H+ + NADH → 10-methyl-undecanoyl-ACP + NAD+  (cytosol)
   Genes: OKG_RS09400

55. 10-methyl-undecanoyl-ACPmalonyl-[acyl-carrier-protein] C-acyltransferase (decarboxylating), EC 2.3.1.41
   10-methyl-undecanoyl-ACP + H+ + Malonyl-[acyl-carrier protein] → 12-methyl-3-oxo-tridecanoyl-ACP + acyl carrier protein + CO2  (cytosol)
   Genes: OKG_RS12390 and OKG_RS12410

56. 12-methyl-3-oxo-tridecanoyl-ACPNADP+ oxidoreductase, EC 1.1.1.100
   12-methyl-3-oxo-tridecanoyl-ACP + H+ + NADPH ⇌ 12-methyl-3-hydroxy-tridecanoyl-ACP + NADP+  (cytosol)
   Genes: OKG_RS13250 or OKG_RS12405

57. enoyl-[acyl-carrier-protein] reductase (NADH) (n-C12:0), EC 1.3.1.9
   H+ + NADH + trans-Dodec-2-enoyl-[acyl-carrier protein] → Dodecanoyl-ACP (n-C12:0ACP) + NAD+  (cytosol)
   Genes: OKG_RS09400

58. 3-oxoacyl-[acyl-carrier-protein] synthase (n-C14:0), EC 2.3.1.41
   Dodecanoyl-ACP (n-C12:0ACP) + H+ + Malonyl-[acyl-carrier protein] → 3-Oxotetradecanoyl-[acyl-carrier protein] + acyl carrier protein + CO2  (cytosol)
   Genes: OKG_RS12410 and OKG_RS12390

59. 3-oxoacyl-[acyl-carrier-protein] reductase (n-C14:0), EC 1.1.1.100
   3-Oxotetradecanoyl-[acyl-carrier protein] + H+ + NADPH ⇌ (R)-3-Hydroxytetradecanoyl-[acyl-carrier protein] + NADP+  (cytosol)
   Genes: OKG_RS12405 or OKG_RS13250

60. 12-methyl-trans-tridec-2-enoyl-ACPNAD+ oxidoreductase (A-specific), EC 1.3.1.9
   12-methyl-trans-tridec-2-enoyl-ACP + H+ + NADH → 12-methyl-tridecanoyl-ACP + NAD+  (cytosol)
   Genes: OKG_RS09400

61. 12-methyl-tridecanoyl-ACPmalonyl-[acyl-carrier-protein] C-acyltransferase (decarboxylating), EC 2.3.1.41
   12-methyl-tridecanoyl-ACP + H+ + Malonyl-[acyl-carrier protein] → 14-methyl-3-oxo-pentadecanoyl-ACP + acyl carrier protein + CO2  (cytosol)
   Genes: OKG_RS12410 and OKG_RS12390

62. 14-methyl-3-oxo-pentadecanoyl-ACPNADP+ oxidoreductase, EC 1.1.1.100
   14-methyl-3-oxo-pentadecanoyl-ACP + H+ + NADPH ⇌ 14-methyl-3-hydroxy-pentadecanoyl-ACP + NADP+  (cytosol)
   Genes: OKG_RS13250 or OKG_RS12405

63. enoyl-[acyl-carrier-protein] reductase (NADH) (n-C14:0), EC 1.3.1.9
   H+ + NADH + trans-Tetradec-2-enoyl-[acyl-carrier protein] → Myristoyl-ACP (n-C14:0ACP) + NAD+  (cytosol)
   Genes: OKG_RS09400

64. 3-oxoacyl-[acyl-carrier-protein] synthase (n-C16:0), EC 2.3.1.41
   H+ + Malonyl-[acyl-carrier protein] + Myristoyl-ACP (n-C14:0ACP) → 3-Oxohexadecanoyl-[acyl-carrier protein] + acyl carrier protein + CO2  (cytosol)
   Genes: OKG_RS12410 and OKG_RS12390

65. 3-oxoacyl-[acyl-carrier-protein] reductase (n-C16:0), EC 1.1.1.100
   3-Oxohexadecanoyl-[acyl-carrier protein] + H+ + NADPH ⇌ R-3-hydroxypalmitoyl-[acyl-carrier protein] + NADP+  (cytosol)
   Genes: OKG_RS12405 or OKG_RS13250

66. 14-methyl-trans-pentadec-2-enoyl-ACPNAD+ oxidoreductase (A-specific), EC 1.3.1.9
   14-methyl-trans-pentadec-2-enoyl-ACP + H+ + NADH → 14-methyl-pentadecanoyl-ACP + NAD+  (cytosol)
   Genes: OKG_RS09400

67. enoyl-[acyl-carrier-protein] reductase (NADH) (n-C16:0), EC 1.3.1.9
   H+ + NADH + trans-Hexadec-2-enoyl-[acyl-carrier protein] → NAD+ + Palmitoyl-ACP (n-C16:0ACP)  (cytosol)
   Genes: OKG_RS09400

68. 3-oxoacyl-[acyl-carrier-protein] synthase (n-C18:0), EC 2.3.1.41
   H+ + Malonyl-[acyl-carrier protein] + Palmitoyl-ACP (n-C16:0ACP) → 3-Oxooctadecanoyl-[acyl-carrier protein] + acyl carrier protein + CO2  (cytosol)
   Genes: OKG_RS12410 and OKG_RS12390

69. 3-oxoacyl-[acyl-carrier-protein] reductase (n-C18:0), EC 1.1.1.100
   3-Oxooctadecanoyl-[acyl-carrier protein] + H+ + NADPH ⇌ (R)-3-Hydroxyoctadecanoyl-[acyl-carrier protein] + NADP+  (cytosol)
   Genes: OKG_RS12405 or OKG_RS13250

70. enoyl-[acyl-carrier-protein] reductase (NADH) (n-C18:0), EC 1.3.1.9
   H+ + NADH + trans-octadec-2-enoyl-[acyl-carrier protein] → NAD+ + Octadecanoyl-ACP (n-C18:0ACP)  (cytosol)
   Genes: OKG_RS09400

71. enoyl-[acyl-carrier-protein] reductase (NADH) (n-C4:0), EC 1.3.1.9
   But-2-enoyl-[acyl-carrier protein] + H+ + NADH → Butyryl-ACP (n-C4:0ACP) + NAD+  (cytosol)
   Genes: OKG_RS09400

72. 3-oxoacyl-[acyl-carrier-protein] synthase (n-C6:0), EC 2.3.1.41
   Butyryl-ACP (n-C4:0ACP) + H+ + Malonyl-[acyl-carrier protein] → 3-Oxohexanoyl-[acyl-carrier protein] + acyl carrier protein + CO2  (cytosol)
   Genes: OKG_RS12410 and OKG_RS12390

73. 3-oxoacyl-[acyl-carrier-protein] reductase (n-C6:0), EC 1.1.1.100
   3-Oxohexanoyl-[acyl-carrier protein] + H+ + NADPH ⇌ (R)-3-Hydroxyhexanoyl-[acyl-carrier protein] + NADP+  (cytosol)
   Genes: OKG_RS12405 or OKG_RS13250

74. 4-methyl-trans-pent-2-enoyl-ACPNAD+ oxidoreductase (A-specific), EC 1.3.1.9
   4-methyl-trans-pent-2-enoyl-ACP + H+ + NADH → 4-methyl-pentanoyl-ACP + NAD+  (cytosol)
   Genes: OKG_RS09400

75. 4-methyl-pentanoyl-ACPmalonyl-[acyl-carrier-protein] C-acyltransferase (decarboxylating), EC 2.3.1.41
   4-methyl-pentanoyl-ACP + H+ + Malonyl-[acyl-carrier protein] → 6-methyl-3-oxo-heptanoyl-ACP + acyl carrier protein + CO2  (cytosol)
   Genes: OKG_RS12410 and OKG_RS12390

76. 6-methyl-3-oxo-heptanoyl-ACPNADP+ oxidoreductase, EC 1.1.1.100
   6-methyl-3-oxo-heptanoyl-ACP + H+ + NADPH ⇌ 6-methyl-3-hydroxy-heptanoyl-ACP + NADP+  (cytosol)
   Genes: OKG_RS13250 or OKG_RS12405

77. enoyl-[acyl-carrier-protein] reductase (NADH) (n-C6:0), EC 1.3.1.9
   H+ + NADH + trans-Hex-2-enoyl-[acyl-carrier protein] → Hexanoyl-ACP (n-C6:0ACP) + NAD+  (cytosol)
   Genes: OKG_RS09400

78. 3-oxoacyl-[acyl-carrier-protein] synthase (n-C8:0), EC 2.3.1.41
   H+ + Hexanoyl-ACP (n-C6:0ACP) + Malonyl-[acyl-carrier protein] → 3-Oxooctanoyl-[acyl-carrier protein] + acyl carrier protein + CO2  (cytosol)
   Genes: OKG_RS12410 and OKG_RS12390

79. 3-oxoacyl-[acyl-carrier-protein] reductase (n-C8:0), EC 1.1.1.100
   3-Oxooctanoyl-[acyl-carrier protein] + H+ + NADPH ⇌ (R)-3-Hydroxyoctanoyl-[acyl-carrier protein] + NADP+  (cytosol)
   Genes: OKG_RS13250 or OKG_RS12405

80. 6-methyl-trans-hept-2-enoyl-ACPNAD+ oxidoreductase (A-specific), EC 1.3.1.9
   6-methyl-trans-hept-2-enoyl-ACP + H+ + NADH → 6-methyl-heptanoyl-ACP + NAD+  (cytosol)
   Genes: OKG_RS09400

81. 6-methyl-heptanoyl-ACPmalonyl-[acyl-carrier-protein] C-acyltransferase (decarboxylating), EC 2.3.1.41
   6-methyl-heptanoyl-ACP + H+ + Malonyl-[acyl-carrier protein] → 8-methyl-3-oxo-nonanoyl-ACP + acyl carrier protein + CO2  (cytosol)
   Genes: OKG_RS12410 and OKG_RS12390

82. 8-methyl-3-oxo-nonanoyl-ACPNADP+ oxidoreductase, EC 1.1.1.100
   8-methyl-3-oxo-nonanoyl-ACP + H+ + NADPH ⇌ 8-methyl-3-hydroxy-nonanoyl-ACP + NADP+  (cytosol)
   Genes: OKG_RS13250 or OKG_RS12405

83. enoyl-[acyl-carrier-protein] reductase (NADH) (n-C8:0), EC 1.3.1.9
   H+ + NADH + trans-Oct-2-enoyl-[acyl-carrier protein] → NAD+ + Octanoyl-ACP (n-C8:0ACP)  (cytosol)
   Genes: OKG_RS09400

84. 3-oxoacyl-[acyl-carrier-protein] synthase (n-C10:0), EC 2.3.1.41
   H+ + Malonyl-[acyl-carrier protein] + Octanoyl-ACP (n-C8:0ACP) → 3-Oxodecanoyl-[acyl-carrier protein] + acyl carrier protein + CO2  (cytosol)
   Genes: OKG_RS12390 and OKG_RS12410

85. 3-oxoacyl-[acyl-carrier-protein] reductase (n-C10:0), EC 1.1.1.100
   3-Oxodecanoyl-[acyl-carrier protein] + H+ + NADPH ⇌ (R)-3-Hydroxydecanoyl-[acyl-carrier protein] + NADP+  (cytosol)
   Genes: OKG_RS13250 or OKG_RS12405

86. 8-methyl-trans-non-2-enoyl-ACPNAD+ oxidoreductase (A-specific), EC 1.3.1.9
   8-methyl-trans-non-2-enoyl-ACP + H+ + NADH → 8-methyl-nonanoyl-ACP + NAD+  (cytosol)
   Genes: OKG_RS09400

87. 8-methyl-nonanoyl-ACPmalonyl-[acyl-carrier-protein] C-acyltransferase (decarboxylating), EC 2.3.1.41
   8-methyl-nonanoyl-ACP + H+ + Malonyl-[acyl-carrier protein] → 10-methyl-3-oxo-undecanoyl-ACP + acyl carrier protein + CO2  (cytosol)
   Genes: OKG_RS12410 and OKG_RS12390

88. 10-methyl-3-oxo-undecanoyl-ACPNADP+ oxidoreductase, EC 1.1.1.100
   10-methyl-3-oxo-undecanoyl-ACP + H+ + NADPH ⇌ 10-methyl-3-hydroxy-undecanoyl-ACP + NADP+  (cytosol)
   Genes: OKG_RS12405 or OKG_RS13250

89. Fatty-Acid- Coenzyme A Ligase (Tetradecanoate), EC 6.2.1.3
   ATP + CoA + tetradecanoate (n-C14:0) → AMP + Diphosphate + Tetradecanoyl-CoA (n-C14:0CoA)  (cytosol)
   Genes: OKG_RS08890

90. C160 Fatty Acid Activation, EC 6.2.1.3
   ATP + CoA + Hexadecanoate (n-C16:0) → AMP + Palmitoyl-CoA (n-C16:0CoA) + Diphosphate  (cytosol)
   Genes: OKG_RS08890

91. Fatty-Acid- Coenzyme A Ligase (Hexadecenoate)
   ATP + CoA + Hexadecenoate (n-C16:1) ⇌ AMP + Hexadecenoyl-CoA (n-C16:1CoA) + Diphosphate  (cytosol)
   Genes: OKG_RS08890

92. C180 Fatty Acid Activation, EC 6.2.1.3
   ATP + CoA + octadecanoate (n-C18:0) → AMP + Diphosphate + Stearoyl-CoA (n-C18:0CoA)  (cytosol)
   Genes: OKG_RS08890

93. C181 Fatty Acid Activation, EC 6.2.1.3
   ATP + CoA + octadecenoate (n-C18:1) → AMP + Octadecenoyl-CoA (n-C18:1CoA) + Diphosphate  (cytosol)
   Genes: OKG_RS08890

94. fatty-acid--CoA ligase (ANTEISO15), EC 6.2.1.3
   ATP + CoA + Fatty acid (Anteiso-C15:0) ⇌ fa4coa,Anteiso-C15:0 CoA Anteisopentadecanoyl-CoA + AMP + Diphosphate  (cytosol)
   Genes: OKG_RS08890

95. fatty-acid--CoA ligase (ANTEISO17), EC 6.2.1.3
   ATP + CoA + Fatty acid (Anteiso-C17:0) ⇌ fa12coa,Anteiso-C17:0 CoA Anteisoheptadecanoyl-CoA + AMP + Diphosphate  (cytosol)
   Genes: OKG_RS08890

96. fatty-acid--CoA ligase (ISO14), EC 6.2.1.3
   ATP + CoA + Fatty acid (Iso-C14:0) ⇌ AMP + fa1coa,Iso-C14:0 CoA Isotetradecanoyl-CoA + Diphosphate  (cytosol)
   Genes: OKG_RS08890

97. fatty-acid--CoA ligase (ISO15), EC 6.2.1.3
   ATP + CoA + Fatty acid (Iso-C15:0) ⇌ AMP + fa3coa,Iso-C15:0 CoA Isopentadecanoyl-CoA + Diphosphate  (cytosol)
   Genes: OKG_RS08890

98. fatty-acid--CoA ligase (ISO16), EC 6.2.1.3
   ATP + CoA + Fatty acid (iso-C16:0) ⇌ AMP + fa6coa,Iso-C16:0 CoA Isohexadecanoyl-CoA + Diphosphate  (cytosol)
   Genes: OKG_RS08890

99. fatty-acid--CoA ligase (ISO17), EC 6.2.1.3
   ATP + CoA + Fatty acid (Iso-C17:0) ⇌ AMP + fa11coa, Iso-C17:0 CoA Isoheptadecanoyl-CoA + Diphosphate  (cytosol)
   Genes: OKG_RS08890

100. beta-ketoacyl-ACP synthase, EC 2.3.1.41
   Acetyl-ACP + H+ + Malonyl-[acyl-carrier protein] → acyl carrier protein + Acetoacetyl-ACP + CO2  (cytosol)
   Genes: OKG_RS12390 and OKG_RS12410

101. 3-oxoacyl-[acyl-carrier-protein] reductase (n-C4:0), EC 1.1.1.100
   Acetoacetyl-ACP + H+ + NADPH ⇌ (3R)-3-Hydroxyacyl-[acyl-carrier protein] + NADP+  (cytosol)
   Genes: OKG_RS12405 or OKG_RS13250

Genes: OKG_RS13250, OKG_RS12405, OKG_RS12390, OKG_RS12410, OKG_RS09400, OKG_RS08890

Subsystem: Fatty acid synthesis